bja00410 in an organism or community that the file does not name
Subsystem of allWorkspace (diCenzo-Lab/011_2023_Soybean_FBA), a genome-scale metabolic model of an organism or community that the file does not name. It holds 3 reactions and 1 gene.
The model file names no subsystems; reactions are grouped by the subsystem or pathway that their identifiers have in BiGG, VMH, KEGG or MetaCyc, so a group may be only a fragment of its pathway.

1. Bacteroid_MASOR
   Bacteroid_h2o + Bacteroid_msa + Bacteroid_nad ⇌ 2 Bacteroid_h + Bacteroid_malon + Bacteroid_nadh  (cytosol)

2. Bacteroid_PPCOAOR
   Bacteroid_fadh2 + Bacteroid_pp2coa ⇌ Bacteroid_fad + Bacteroid_h + Bacteroid_ppcoa  (cytosol)
   Genes: Bacteroid_blr7270

3. Bacteroid_ACMCT
   Bacteroid_accoa + Bacteroid_malon ⇌ Bacteroid_ac + Bacteroid_malcoa  (cytosol)